MGYG000316747.gff (ParkinsonLab/ChickenGIT_modeling): glycolysis IV (plant cytosol)
Organism: an organism or community that the file does not name
34 reactions and 8 genes.

- H+ + ADP + Phosphoenolpyruvate -> Pyruvate + ATP in the cytosol. ATP:pyruvate 2-O-phosphotransferase (EC 2.7.1.40), encoded by MGYG000316747_13_26275_27684. KEGG R00200; MetaNetX MNXR103371.
- H+ + Phosphoenolpyruvate + GDP -> Pyruvate + GTP in the cytosol. GTP:pyruvate 2-O-phosphotransferase (EC 2.7.1.40), encoded by MGYG000316747_13_26275_27684. KEGG R00430; MetaNetX MNXR100460.
- H+ + UDP + Phosphoenolpyruvate -> Pyruvate + UTP in the cytosol. UTP:pyruvate 2-O-phosphotransferase (EC 2.7.1.40), encoded by MGYG000316747_13_26275_27684. KEGG R00659; MetaNetX MNXR103372.
- UTP + D-fructose-6-phosphate -> H+ + UDP + D-fructose-1,6-bisphosphate in the cytosol. UTP:D-fructose-6-phosphate 1-phosphotransferase (EC 2.7.1.11), encoded by MGYG000316747_1_56989_58056 or MGYG000316747_4_11292_12248. KEGG R00769; MetaNetX MNXR106676.
- D-fructose-1,6-bisphosphate <-> Glycerone-phosphate + Glyceraldehyde3-phosphate in the cytosol. D-fructose-1,6-bisphosphate D-glyceraldehyde-3-phosphate-lyase (glycerone-phosphate-forming) (EC 4.1.2.13, 4.1.2.7), encoded by MGYG000316747_37_5023_5949. KEGG R01068; MetaNetX MNXR99459.
- Glyceraldehyde3-phosphate <-> Glycerone-phosphate in the cytosol. D-glyceraldehyde-3-phosphate aldose-ketose-isomerase (EC 5.3.1.1), encoded by MGYG000316747_15_4749_5483. KEGG R01015; MetaNetX MNXR104918.
- Sedoheptulose 1,7-bisphosphate <-> Glycerone-phosphate + D-Erythrose4-phosphate in the cytosol. Sedoheptulose 1,7-bisphosphate D-glyceraldehyde-3-phosphate-lyase (EC 4.1.2.13, 4.1.2.7), encoded by MGYG000316747_37_5023_5949. KEGG R01829; MetaNetX MNXR99461.
- D-fructose-1-phosphate <-> Glycerone-phosphate + D-Glyceraldehyde in the cytosol. D-Fructose 1-phosphate D-glyceraldehyde-3-phosphate-lyase (EC 4.1.2.13, 4.1.2.7), encoded by MGYG000316747_37_5023_5949. KEGG R02568; MetaNetX MNXR99460.
- 1,6-di-O-phosphonato-beta-D-fructofuranose <-> Glycerone-phosphate + Glyceraldehyde3-phosphate in the cytosol. beta-D-fructose-1,6-bisphosphate D-glyceraldehyde-3-phosphate-lyase (glycerone-phosphate-forming) (EC 4.1.2.13, 4.1.2.7), encoded by MGYG000316747_37_5023_5949.
- Phosphate + NAD + Glyceraldehyde3-phosphate <-> H+ + NADH + 1,3-Bisphospho-D-glycerate in the cytosol. D-Glyceraldehyde-3-phosphate:NAD+ oxidoreductase(phosphorylating) (EC 1.2.1.12), encoded by MGYG000316747_37_4685_3678. KEGG R01061; MetaNetX MNXR100040.
- ATP + 3-Phosphoglycerate <-> ADP + 1,3-Bisphospho-D-glycerate in the cytosol. ATP:3-phospho-D-glycerate 1-phosphotransferase (EC 2.7.2.3), encoded by MGYG000316747_15_3188_4504. KEGG R01512; MetaNetX MNXR102538.
- UTP + Sedoheptulose7-phosphate -> H+ + UDP + Sedoheptulose 1,7-bisphosphate in the cytosol. UTP:Sedoheptulose 7-phosphate 1-phosphotransferase (EC 2.7.1.11), encoded by MGYG000316747_1_56989_58056 or MGYG000316747_4_11292_12248.
- UTP + D-Tagatose 6-phosphate -> H+ + UDP + D-Tagatose 1,6-biphosphate in the cytosol. UTP:D-Tagatose 6-phosphate 1-phosphotransferase (EC 2.7.1.11), encoded by MGYG000316747_1_56989_58056 or MGYG000316747_4_11292_12248. KEGG R03238; MetaNetX MNXR108040.
- UTP + 6-O-phosphonato-beta-D-fructofuranose -> H+ + UDP + 1,6-di-O-phosphonato-beta-D-fructofuranose in the cytosol. UTP:D-fructose-6-phosphate 1-phosphotransferase (EC 2.7.1.11), encoded by MGYG000316747_1_56989_58056 or MGYG000316747_4_11292_12248.
- ATP + D-fructose-6-phosphate -> H+ + ADP + D-fructose-1,6-bisphosphate in the cytosol. ATP:D-fructose-6-phosphate 1-phosphotransferase (EC 2.7.1.11), encoded by MGYG000316747_1_56989_58056 or MGYG000316747_4_11292_12248. KEGG R00756; MetaNetX MNXR106666.
- PPi + D-fructose-6-phosphate -> H+ + Phosphate + D-fructose-1,6-bisphosphate in the cytosol. diphosphate:D-fructose-6-phosphate 1-phosphotransferase (EC 2.7.1.90), encoded by MGYG000316747_1_56989_58056 or MGYG000316747_4_11292_12248. KEGG R00764; MetaNetX MNXR106672.
- H+ + Phosphoenolpyruvate + dADP -> Pyruvate + dATP in the cytosol. dATP:pyruvate 2-O-phosphotransferase (EC 2.7.1.40), encoded by MGYG000316747_13_26275_27684. KEGG R01138; MetaNetX MNXR97145.
- 2-Phospho-D-glycerate <-> 3-Phosphoglycerate in the cytosol. 2-Phospho-D-glycerate 2,3-phosphomutase (EC 5.4.2.12), encoded by MGYG000316747_15_5548_7095. KEGG R01518; MetaNetX MNXR102547.
- ATP + Sedoheptulose7-phosphate -> H+ + ADP + Sedoheptulose 1,7-bisphosphate in the cytosol. ATP:Sedoheptulose 7-phosphate 1-phosphotransferase (EC 2.7.1.11), encoded by MGYG000316747_1_56989_58056 or MGYG000316747_4_11292_12248. KEGG R01843; MetaNetX MNXR102510.
- H+ + Phosphoenolpyruvate + dGDP -> Pyruvate + dGTP in the cytosol. dGTP:pyruvate 2-O-phosphotransferase (EC 2.7.1.40), encoded by MGYG000316747_13_26275_27684. KEGG R01858; MetaNetX MNXR95613.
- H+ + Phosphoenolpyruvate + NDP -> Pyruvate + NTP in the cytosol. NTP:pyruvate O2-phosphotransferase (EC 2.7.1.40), encoded by MGYG000316747_13_26275_27684. KEGG R02320; MetaNetX MNXR107441.
- ATP + D-Tagatose 6-phosphate -> H+ + ADP + D-Tagatose 1,6-biphosphate in the cytosol. ATP:D-tagatose-6-phosphate 1-phosphotransferase (EC 2.7.1.11), encoded by MGYG000316747_1_56989_58056 or MGYG000316747_4_11292_12248. KEGG R03236; MetaNetX MNXR102509.
- PPi + 6-O-phosphonato-beta-D-fructofuranose -> H+ + Phosphate + 1,6-di-O-phosphonato-beta-D-fructofuranose in the cytosol. diphosphate:beta-D-fructose-6-phosphate 1-phosphotransferase (EC 2.7.1.90), encoded by MGYG000316747_1_56989_58056 or MGYG000316747_4_11292_12248.
- ATP + 6-O-phosphonato-beta-D-fructofuranose -> H+ + ADP + 1,6-di-O-phosphonato-beta-D-fructofuranose in the cytosol. ATP:D-fructose-6-phosphate 1-phosphotransferase (EC 2.7.1.11), encoded by MGYG000316747_1_56989_58056 or MGYG000316747_4_11292_12248.
- H+ + Phosphoenolpyruvate + CDP -> Pyruvate + CTP in the cytosol. CTP:pyruvate 2-O-phosphotransferase (EC 2.7.1.40), encoded by MGYG000316747_13_26275_27684. KEGG R00572; MetaNetX MNXR103373.
- CTP + D-fructose-6-phosphate -> H+ + CDP + D-fructose-1,6-bisphosphate in the cytosol. CTP:D-fructose-6-phosphate 1-phosphotransferase (EC 2.7.1.11), encoded by MGYG000316747_1_56989_58056 or MGYG000316747_4_11292_12248. KEGG R00767; MetaNetX MNXR106674.
- CTP + Sedoheptulose7-phosphate -> H+ + CDP + Sedoheptulose 1,7-bisphosphate in the cytosol. CTP:Sedoheptulose 7-phosphate 1-phosphotransferase (EC 2.7.1.11), encoded by MGYG000316747_1_56989_58056 or MGYG000316747_4_11292_12248.
- CTP + D-Tagatose 6-phosphate -> H+ + CDP + D-Tagatose 1,6-biphosphate in the cytosol. CTP:D-Tagatose 6-phosphate 1-phosphotransferase (EC 2.7.1.11), encoded by MGYG000316747_1_56989_58056 or MGYG000316747_4_11292_12248. KEGG R03237; MetaNetX MNXR108039.
- CTP + 6-O-phosphonato-beta-D-fructofuranose -> H+ + CDP + 1,6-di-O-phosphonato-beta-D-fructofuranose in the cytosol. CTP:D-fructose-6-phosphate 1-phosphotransferase (EC 2.7.1.11), encoded by MGYG000316747_1_56989_58056 or MGYG000316747_4_11292_12248.
- H+ + Phosphoenolpyruvate + IDP -> Pyruvate + ITP in the cytosol. ITP:pyruvate 2-O-phosphotransferase (EC 2.7.1.40), encoded by MGYG000316747_13_26275_27684. KEGG R00724; MetaNetX MNXR103374.
- ITP + D-fructose-6-phosphate -> H+ + IDP + D-fructose-1,6-bisphosphate in the cytosol. ITP:D-fructose-6-phosphate 1-phosphotransferase (EC 2.7.1.11), encoded by MGYG000316747_1_56989_58056 or MGYG000316747_4_11292_12248. KEGG R00770; MetaNetX MNXR106677.
- ITP + Sedoheptulose7-phosphate -> H+ + IDP + Sedoheptulose 1,7-bisphosphate in the cytosol. ITP:Sedoheptulose 7-phosphate 1-phosphotransferase (EC 2.7.1.11), encoded by MGYG000316747_1_56989_58056 or MGYG000316747_4_11292_12248.
- ITP + D-Tagatose 6-phosphate -> H+ + IDP + D-Tagatose 1,6-biphosphate in the cytosol. ITP:D-Tagatose 6-phosphate 1-phosphotransferase (EC 2.7.1.11), encoded by MGYG000316747_1_56989_58056 or MGYG000316747_4_11292_12248. KEGG R03239; MetaNetX MNXR108041.
- ITP + 6-O-phosphonato-beta-D-fructofuranose -> H+ + IDP + 1,6-di-O-phosphonato-beta-D-fructofuranose in the cytosol. ITP:D-fructose-6-phosphate 1-phosphotransferase (EC 2.7.1.11), encoded by MGYG000316747_1_56989_58056 or MGYG000316747_4_11292_12248.

Genes: MGYG000316747_13_26275_27684, MGYG000316747_1_56989_58056, MGYG000316747_4_11292_12248, MGYG000316747_15_4749_5483, MGYG000316747_37_4685_3678, MGYG000316747_37_5023_5949, MGYG000316747_15_3188_4504, MGYG000316747_15_5548_7095